Pathway: Biosynthesis of secondary metabolites - Chlamydia trachomatis E/Bour
KEGG pathway ctrb01110
Organism: Chlamydia trachomatis E/Bour (Prokaryotes > Bacteria > Chlamydiota > Chlamydia)
Genes are placed on KEGG's reference pathway by orthology. The organism may not use every step.
Class: Pathway map

[Heme biosynthesis, plants and bacteria, glutamate => heme (module M00121, complete in this genome)]
1. L-Glutamate <=> L-Glutamyl-tRNA(Glu). tRNA(Glu) + L-Glutamate + ATP <=> L-Glutamyl-tRNA(Glu) + Diphosphate + AMP (R05578, EC 6.1.1.17). Catalysed by glutamyl-tRNA synthetase: BOUR_00475.
2. L-Glutamyl-tRNA(Glu) <=> (S)-4-Amino-5-oxopentanoate. L-Glutamyl-tRNA(Glu) + NADPH + H+ <=> (S)-4-Amino-5-oxopentanoate + tRNA(Glu) + NADP+ (R04109, EC 1.2.1.70). Catalysed by glutamyl-tRNA reductase: BOUR_00706.
3. (S)-4-Amino-5-oxopentanoate <=> 5-Aminolevulinate. 5-Aminolevulinate <=> (S)-4-Amino-5-oxopentanoate (R02272, EC 5.4.3.8). Catalysed by glutamate-1-semialdehyde 2,1-aminomutase: BOUR_00220.
4. 5-Aminolevulinate <=> Porphobilinogen. 2 5-Aminolevulinate <=> Porphobilinogen + 2 H2O (R00036, EC 4.2.1.24). Catalysed by porphobilinogen synthase: BOUR_00674.
5. Porphobilinogen <=> Hydroxymethylbilane. 4 Porphobilinogen + H2O <=> Hydroxymethylbilane + 4 Ammonia (R00084, EC 2.5.1.61). Catalysed by hydroxymethylbilane synthase: BOUR_00311.
6. Hydroxymethylbilane <=> Uroporphyrinogen III. Hydroxymethylbilane <=> Uroporphyrinogen III + H2O (R03165, EC 4.2.1.75). Catalysed by uroporphyrinogen-III synthase: BOUR_00462.
7. Uroporphyrinogen III <=> Coproporphyrinogen III. Uroporphyrinogen III <=> Coproporphyrinogen III + 4 CO2 (R03197, EC 4.1.1.37). Catalysed by uroporphyrinogen decarboxylase: BOUR_00800.
8. Coproporphyrinogen III <=> Protoporphyrinogen IX. Coproporphyrinogen III + 2 S-Adenosyl-L-methionine <=> Protoporphyrinogen IX + 2 CO2 + 2 L-Methionine + 2 5'-Deoxyadenosine (R06895, EC 1.3.98.3). Catalysed by oxygen-independent coproporphyrinogen III oxidase: BOUR_00799.
9. Protoporphyrinogen IX <=> Protoporphyrin. Protoporphyrinogen IX + 3 Oxygen <=> Protoporphyrin + 3 Hydrogen peroxide (R03222, EC 1.3.3.4). Catalysed by protoporphyrinogen/coproporphyrinogen III oxidase: BOUR_00798.
10. Protoporphyrin <=> Heme. Protoporphyrin + Fe2+ <=> Heme + 2 H+ (R00310, EC 4.98.1.1). Catalysed by protoporphyrin/coproporphyrin ferrochelatase: BOUR_00519.

[Shikimate pathway, phosphoenolpyruvate + erythrose-4P => chorismate (module M00022, complete in this genome)]
1. Phosphoenolpyruvate + D-Erythrose 4-phosphate <=> 2-Dehydro-3-deoxy-D-arabino-heptonate 7-phosphate. Phosphoenolpyruvate + D-Erythrose 4-phosphate + H2O <=> 2-Dehydro-3-deoxy-D-arabino-heptonate 7-phosphate + Orthophosphate (R01826, EC 2.5.1.54). Catalysed by 3-deoxy-7-phosphoheptulonate synthase: BOUR_00406.
2. 2-Dehydro-3-deoxy-D-arabino-heptonate 7-phosphate <=> 3-Dehydroquinate. 2-Dehydro-3-deoxy-D-arabino-heptonate 7-phosphate <=> 3-Dehydroquinate + Orthophosphate (R03083, EC 4.2.3.4). Catalysed by 3-dehydroquinate synthase: BOUR_00393.
3. 3-Dehydroquinate <=> 3-Dehydroshikimate. 3-Dehydroquinate <=> 3-Dehydroshikimate + H2O (R03084, EC 4.2.1.10). Catalysed by 3-dehydroquinate dehydratase / shikimate dehydrogenase: BOUR_00394.
4. 3-Dehydroshikimate <=> Shikimate. Shikimate + NADP+ <=> 3-Dehydroshikimate + NADPH + H+ (R02413, EC 1.1.1.25). Catalysed by 3-dehydroquinate dehydratase / shikimate dehydrogenase: BOUR_00394.
5. Shikimate <=> Shikimate 3-phosphate. ATP + Shikimate <=> ADP + Shikimate 3-phosphate (R02412, EC 2.7.1.71). Catalysed by shikimate kinase: BOUR_00391.
6. Shikimate 3-phosphate <=> 5-O-(1-Carboxyvinyl)-3-phosphoshikimate. Phosphoenolpyruvate + Shikimate 3-phosphate <=> Orthophosphate + 5-O-(1-Carboxyvinyl)-3-phosphoshikimate (R03460, EC 2.5.1.19). Catalysed by 3-phosphoshikimate 1-carboxyvinyltransferase: BOUR_00390.
7. 5-O-(1-Carboxyvinyl)-3-phosphoshikimate <=> Chorismate. 5-O-(1-Carboxyvinyl)-3-phosphoshikimate <=> Chorismate + Orthophosphate (R01714, EC 4.2.3.5). Catalysed by chorismate synthase: BOUR_00392.

[Riboflavin biosynthesis, plants and bacteria, GTP => riboflavin/FMN/FAD (module M00125, partly present)]
1. GTP <=> 2,5-Diamino-6-(5-phospho-D-ribosylamino)pyrimidin-4(3H)-one. GTP + 4 H2O <=> Formate + 2,5-Diamino-6-(5-phospho-D-ribosylamino)pyrimidin-4(3H)-one + 2 Orthophosphate (R00425, EC 3.5.4.25). Catalysed by 3,4-dihydroxy 2-butanone 4-phosphate synthase / GTP cyclohydrolase II: BOUR_00780.
2. 2,5-Diamino-6-(5-phospho-D-ribosylamino)pyrimidin-4(3H)-one <=> 5-Amino-6-(5'-phosphoribosylamino)uracil. 2,5-Diamino-6-(5-phospho-D-ribosylamino)pyrimidin-4(3H)-one + H2O <=> 5-Amino-6-(5'-phosphoribosylamino)uracil + Ammonia (R03459, EC 3.5.4.26). Catalysed by diaminohydroxyphosphoribosylaminopyrimidine deaminase / 5-amino-6-(5-phosphoribosylamino)uracil reductase: BOUR_00779.
3. 5-Amino-6-(5'-phosphoribosylamino)uracil <=> 5-Amino-6-(5'-phospho-D-ribitylamino)uracil. 5-Amino-6-(5'-phospho-D-ribitylamino)uracil + NADP+ <=> 5-Amino-6-(5'-phosphoribosylamino)uracil + NADPH + H+ (R03458, EC 1.1.1.193). Catalysed by diaminohydroxyphosphoribosylaminopyrimidine deaminase / 5-amino-6-(5-phosphoribosylamino)uracil reductase: BOUR_00779.
4. 5-Amino-6-(5'-phospho-D-ribitylamino)uracil <=> 5-Amino-6-(1-D-ribitylamino)uracil. Reaction R07280. No gene is listed for this step.
5. New starting compound: D-Ribulose 5-phosphate <=> L-3,4-Dihydroxybutan-2-one 4-phosphate. D-Ribulose 5-phosphate <=> L-3,4-Dihydroxybutan-2-one 4-phosphate + Formate (R07281, EC 4.1.99.12). Catalysed by 3,4-dihydroxy 2-butanone 4-phosphate synthase / GTP cyclohydrolase II: BOUR_00780.
6. 5-Amino-6-(1-D-ribitylamino)uracil + L-3,4-Dihydroxybutan-2-one 4-phosphate <=> 6,7-Dimethyl-8-(D-ribityl)lumazine. 5-Amino-6-(1-D-ribitylamino)uracil + L-3,4-Dihydroxybutan-2-one 4-phosphate <=> 6,7-Dimethyl-8-(D-ribityl)lumazine + 2 H2O + Orthophosphate (R04457, EC 2.5.1.78). Catalysed by 6,7-dimethyl-8-ribityllumazine synthase: BOUR_00781.
7. 6,7-Dimethyl-8-(D-ribityl)lumazine <=> Riboflavin. 2 6,7-Dimethyl-8-(D-ribityl)lumazine <=> Riboflavin + 5-Amino-6-(1-D-ribitylamino)uracil (R00066, EC 2.5.1.9). Catalysed by riboflavin synthase: BOUR_00430.
8. Riboflavin <=> FMN. ATP + Riboflavin <=> ADP + FMN (R00549, EC 2.7.1.26). Catalysed by riboflavin kinase / FMN adenylyltransferase: BOUR_00095.
9. FMN <=> FAD. ATP + FMN <=> Diphosphate + FAD (R00161, EC 2.7.7.2). Catalysed by riboflavin kinase / FMN adenylyltransferase: BOUR_00095.

[C5 isoprenoid biosynthesis, non-mevalonate pathway (module M00096, partly present)]
1. D-Glyceraldehyde 3-phosphate + Pyruvate <=> 1-Deoxy-D-xylulose 5-phosphate. Pyruvate + D-Glyceraldehyde 3-phosphate <=> 1-Deoxy-D-xylulose 5-phosphate + CO2 (R05636, EC 2.2.1.7). Catalysed by 1-deoxy-D-xylulose-5-phosphate synthase: BOUR_00350.
2. 1-Deoxy-D-xylulose 5-phosphate <=> 2-C-Methyl-D-erythritol 4-phosphate. 2-C-Methyl-D-erythritol 4-phosphate + NADP+ <=> 1-Deoxy-D-xylulose 5-phosphate + NADPH + H+ (R05688, EC 1.1.1.267). Catalysed by 1-deoxy-D-xylulose-5-phosphate reductoisomerase: BOUR_00075.
3. 2-C-Methyl-D-erythritol 4-phosphate <=> 4-(Cytidine 5'-diphospho)-2-C-methyl-D-erythritol. 2-C-Methyl-D-erythritol 4-phosphate + CTP <=> 4-(Cytidine 5'-diphospho)-2-C-methyl-D-erythritol + Diphosphate (R05633, EC 2.7.7.60). Catalysed by 2-C-methyl-D-erythritol 4-phosphate cytidylyltransferase: BOUR_00492.
4. 4-(Cytidine 5'-diphospho)-2-C-methyl-D-erythritol <=> 2-Phospho-4-(cytidine 5'-diphospho)-2-C-methyl-D-erythritol. 4-(Cytidine 5'-diphospho)-2-C-methyl-D-erythritol + ATP <=> 2-Phospho-4-(cytidine 5'-diphospho)-2-C-methyl-D-erythritol + ADP (R05634, EC 2.7.1.148). Catalysed by 4-diphosphocytidyl-2-C-methyl-D-erythritol kinase: BOUR_00861.
5. 2-Phospho-4-(cytidine 5'-diphospho)-2-C-methyl-D-erythritol <=> 2-C-Methyl-D-erythritol 2,4-cyclodiphosphate. 2-Phospho-4-(cytidine 5'-diphospho)-2-C-methyl-D-erythritol <=> 2-C-Methyl-D-erythritol 2,4-cyclodiphosphate + CMP (R05637, EC 4.6.1.12). Catalysed by 2-C-methyl-D-erythritol 2,4-cyclodiphosphate synthase: BOUR_00463.
6. 2-C-Methyl-D-erythritol 2,4-cyclodiphosphate <=> 1-Hydroxy-2-methyl-2-butenyl 4-diphosphate. 2-C-Methyl-D-erythritol 2,4-cyclodiphosphate + 2 Reduced ferredoxin <=> 1-Hydroxy-2-methyl-2-butenyl 4-diphosphate + H2O + 2 Oxidized ferredoxin (R08689, EC 1.17.7.1). Catalysed by (E)-4-hydroxy-3-methylbut-2-enyl-diphosphate synthase: BOUR_00060. Alternatively: 1-Hydroxy-2-methyl-2-butenyl 4-diphosphate + H2O + Oxidized flavodoxin <=> 2-C-Methyl-D-erythritol 2,4-cyclodiphosphate + Reduced flavodoxin (R10859, EC 1.17.7.3). Catalysed by (E)-4-hydroxy-3-methylbut-2-enyl-diphosphate synthase: BOUR_00060.
7. 1-Hydroxy-2-methyl-2-butenyl 4-diphosphate <=> Isopentenyl diphosphate. 1-Hydroxy-2-methyl-2-butenyl 4-diphosphate + 2 Reduced ferredoxin + 2 H+ <=> Isopentenyl diphosphate + 2 Oxidized ferredoxin + H2O (R05884, EC 1.17.7.4). Catalysed by 4-hydroxy-3-methylbut-2-en-1-yl diphosphate reductase: BOUR_00922.
8. Isopentenyl diphosphate <=> Dimethylallyl diphosphate. Reaction R01123. No gene is listed for this step.

[Lysine biosynthesis, DAP aminotransferase pathway, aspartate => lysine (module M00527, partly present)]
1. L-Aspartate <=> 4-Phospho-L-aspartate. ATP + L-Aspartate <=> ADP + 4-Phospho-L-aspartate (R00480, EC 2.7.2.4). Catalysed by aspartate kinase: BOUR_00386.
2. 4-Phospho-L-aspartate <=> L-Aspartate 4-semialdehyde. L-Aspartate 4-semialdehyde + Orthophosphate + NADP+ <=> 4-Phospho-L-aspartate + NADPH + H+ (R02291, EC 1.2.1.11). Catalysed by aspartate-semialdehyde dehydrogenase: BOUR_00387.
3. L-Aspartate 4-semialdehyde <=> (2S,4S)-4-Hydroxy-2,3,4,5-tetrahydrodipicolinate. L-Aspartate 4-semialdehyde + Pyruvate <=> (2S,4S)-4-Hydroxy-2,3,4,5-tetrahydrodipicolinate + H2O (R10147, EC 4.3.3.7). Catalysed by 4-hydroxy-tetrahydrodipicolinate synthase: BOUR_00385.
4. (2S,4S)-4-Hydroxy-2,3,4,5-tetrahydrodipicolinate <=> 2,3,4,5-Tetrahydrodipicolinate. 2,3,4,5-Tetrahydrodipicolinate + NAD+ + H2O <=> (2S,4S)-4-Hydroxy-2,3,4,5-tetrahydrodipicolinate + NADH + H+ (R04198, EC 1.17.1.8). Catalysed by 4-hydroxy-tetrahydrodipicolinate reductase: BOUR_00388. Alternatively: 2,3,4,5-Tetrahydrodipicolinate + NADP+ + H2O <=> (2S,4S)-4-Hydroxy-2,3,4,5-tetrahydrodipicolinate + NADPH + H+ (R04199, EC 1.17.1.8). Catalysed by 4-hydroxy-tetrahydrodipicolinate reductase: BOUR_00388.
5. 2,3,4,5-Tetrahydrodipicolinate <=> LL-2,6-Diaminoheptanedioate. LL-2,6-Diaminoheptanedioate + 2-Oxoglutarate <=> 2,3,4,5-Tetrahydrodipicolinate + L-Glutamate + H2O (R07613, EC 2.6.1.83). Catalysed by LL-diaminopimelate aminotransferase: BOUR_00415.
6. LL-2,6-Diaminoheptanedioate <=> meso-2,6-Diaminoheptanedioate (R02735, EC 5.1.1.7). Catalysed by diaminopimelate epimerase: BOUR_00459.
7. meso-2,6-Diaminoheptanedioate <=> L-Lysine. Reaction R00451. No gene is listed for this step.

[Trehalose biosynthesis, D-glucose-1P => trehalose (module M00565, partly present)]
1. D-Glucose 1-phosphate <=> ADP-glucose. ATP + D-Glucose 1-phosphate <=> Diphosphate + ADP-glucose (R00948, EC 2.7.7.27). Catalysed by glucose-1-phosphate adenylyltransferase: BOUR_00523.
2. ADP-glucose <=> Amylose. ADP-glucose + Amylose <=> ADP + Amylose (R02421, EC 2.4.1.21). Catalysed by starch synthase: BOUR_00854.
3. Amylose <=> Starch (R02110, EC 2.4.1.18). Catalysed by 1,4-alpha-glucan branching enzyme: BOUR_00931.
4. Starch <=> Maltodextrin. Starch + n H2O <=> (n+1) Maltodextrin (R11261, EC 3.2.1.68). Catalysed by isoamylase: BOUR_00045.
5. Maltodextrin <=> 1-alpha-D-[(1->4)-alpha-D-Glucosyl](n-1)-alpha-D-glucopyranoside. Reaction R01824. No gene is listed for this step.
6. 1-alpha-D-[(1->4)-alpha-D-Glucosyl](n-1)-alpha-D-glucopyranoside <=> alpha,alpha-Trehalose. Reaction R11256. No gene is listed for this step.

[C10-C20 isoprenoid biosynthesis, bacteria (module M00364, partly present)]
1. Dimethylallyl diphosphate + Isopentenyl diphosphate <=> Geranyl diphosphate. Dimethylallyl diphosphate + Isopentenyl diphosphate <=> Diphosphate + Geranyl diphosphate (R01658, EC 2.5.1.1). Catalysed by geranylgeranyl diphosphate synthase, type II: BOUR_00668.
2. Geranyl diphosphate + Isopentenyl diphosphate <=> trans,trans-Farnesyl diphosphate. Geranyl diphosphate + Isopentenyl diphosphate <=> Diphosphate + trans,trans-Farnesyl diphosphate (R02003, EC 2.5.1.10). Catalysed by geranylgeranyl diphosphate synthase, type II: BOUR_00668.
3. trans,trans-Farnesyl diphosphate + Isopentenyl diphosphate <=> Geranylgeranyl diphosphate. trans,trans-Farnesyl diphosphate + Isopentenyl diphosphate <=> Diphosphate + Geranylgeranyl diphosphate (R02061, EC 2.5.1.29). Catalysed by geranylgeranyl diphosphate synthase, type II: BOUR_00668.

[Further reactions]
- trans-Anhydromevalonate 5-phosphate <=> Isopentenyl phosphate. trans-Anhydromevalonate 5-phosphate <=> Isopentenyl phosphate + CO2 (R12895, EC 4.1.1.126). Catalysed by flavin prenyltransferase: BOUR_00230.
- Glycine <=> L-Serine. 5,10-Methylenetetrahydrofolate + Glycine + H2O <=> Tetrahydrofolate + L-Serine (R00945, EC 2.1.2.1). Catalysed by glycine hydroxymethyltransferase: BOUR_00461.
- Glycine <=> Ammonia. Glycine + Tetrahydrofolate + NAD+ <=> 5,10-Methylenetetrahydrofolate + Ammonia + CO2 + NADH + H+ (R01221, EC 1.4.1.27). Catalysed by dihydrolipoyl dehydrogenase: BOUR_00594; glycine cleavage system H protein: BOUR_00294.
- Demethylmenaquinol <=> Menaquinol. Demethylmenaquinol + S-Adenosyl-L-methionine <=> Menaquinol + S-Adenosyl-L-homocysteine (R09736, EC 2.1.1.163). Catalysed by demethylmenaquinone methyltransferase / 2-methoxy-6-polyprenyl-1,4-benzoquinol methylase: BOUR_00457.
- 4-Hydroxybenzoate + all-trans-Polyprenyl diphosphate <=> 4-Hydroxy-3-polyprenylbenzoate. all-trans-Polyprenyl diphosphate + 4-Hydroxybenzoate <=> 4-Hydroxy-3-polyprenylbenzoate + Diphosphate (R05000, EC 2.5.1.39). Catalysed by 4-hydroxybenzoate polyprenyltransferase: BOUR_00229.
- 4-Hydroxy-3-polyprenylbenzoate <=> 2-Polyprenylphenol. 2-Polyprenylphenol + CO2 <=> 4-Hydroxy-3-polyprenylbenzoate (R04985, EC 4.1.1.98). Catalysed by flavin prenyltransferase: BOUR_00230.
- 2-Methoxy-6-all-trans-polyprenyl-1,4-benzoquinol <=> 5-Methoxy-2-methyl-3-(all-trans-polyprenyl)benzene-1,4-diol. S-Adenosyl-L-methionine + 2-Methoxy-6-all-trans-polyprenyl-1,4-benzoquinol <=> S-Adenosyl-L-homocysteine + 5-Methoxy-2-methyl-3-(all-trans-polyprenyl)benzene-1,4-diol (R09737, EC 2.1.1.201). Catalysed by demethylmenaquinone methyltransferase / 2-methoxy-6-polyprenyl-1,4-benzoquinol methylase: BOUR_00457.
- D-Mannose 6-phosphate <=> D-Mannose 1-phosphate (R01818, EC 5.4.2.8). Catalysed by phosphomannomutase: BOUR_00307.
- Anthraniloyl-CoA <=> 2-Methylquinolin-4-ol. Anthraniloyl-CoA + 2 Malonyl-CoA <=> 2-Methylquinolin-4-ol + 3 CO2 + 3 CoA (R12049, EC 2.3.1.-). Catalysed by acyl carrier protein: BOUR_00248.
- Indoleglycerol phosphate <=> Indole. Indoleglycerol phosphate <=> Indole + D-Glyceraldehyde 3-phosphate (R02340, EC 4.2.1.20). Catalysed by tryptophan synthase alpha chain: BOUR_00177; tryptophan synthase beta chain: BOUR_00176.
- (S)-Malate <=> Oxaloacetate. (S)-Malate + NAD+ <=> Oxaloacetate + NADH + H+ (R00342, EC 1.1.1.37). Catalysed by malate dehydrogenase: BOUR_00400.
- Indoleglycerol phosphate <=> L-Tryptophan. L-Serine + Indoleglycerol phosphate <=> L-Tryptophan + D-Glyceraldehyde 3-phosphate + H2O (R02722, EC 4.2.1.20). Catalysed by tryptophan synthase alpha chain: BOUR_00177; tryptophan synthase beta chain: BOUR_00176.
- Phenylpyruvate <=> L-Phenylalanine. L-Phenylalanine + 2-Oxoglutarate <=> Phenylpyruvate + L-Glutamate (R00694, EC 2.6.1.1). Catalysed by aspartate aminotransferase: BOUR_00679.
- trans,trans-Farnesyl diphosphate <=> di-trans,poly-cis-Undecaprenyl diphosphate. trans,trans-Farnesyl diphosphate + 8 Isopentenyl diphosphate <=> di-trans,poly-cis-Undecaprenyl diphosphate + 8 Diphosphate (R06447, EC 2.5.1.31). Catalysed by undecaprenyl diphosphate synthase: BOUR_00480.
- Acyl-carrier protein + Malonyl-CoA <=> Malonyl-[acyl-carrier protein]. Malonyl-CoA + Acyl-carrier protein <=> CoA + Malonyl-[acyl-carrier protein] (R01626, EC 2.3.1.39). Catalysed by [acyl-carrier-protein] S-malonyltransferase: BOUR_00250.
- Acetyl-CoA <=> Malonyl-CoA. ATP + Acetyl-CoA + HCO3- <=> ADP + Orthophosphate + Malonyl-CoA (R00742, EC 6.4.1.2). Catalysed by acetyl-CoA carboxylase, biotin carboxylase subunit: BOUR_00128; acetyl-CoA carboxylase carboxyl transferase subunit alpha: BOUR_00277; acetyl-CoA carboxylase carboxyl transferase subunit beta: BOUR_00305; acetyl-CoA carboxylase biotin carboxyl carrier protein: BOUR_00127.
- Malonyl-CoA <=> Dodecanoyl-[acyl-carrier protein]. Malonyl-CoA + Acetyl-CoA <=> Dodecanoyl-[acyl-carrier protein] (R11671). Catalysed by 3-oxoacyl-[acyl-carrier protein] reductase: BOUR_00249; enoyl-[acyl-carrier protein] reductase I: BOUR_00106; [acyl-carrier-protein] S-malonyltransferase: BOUR_00250.
- L-Aspartate <=> Oxaloacetate. L-Aspartate + 2-Oxoglutarate <=> Oxaloacetate + L-Glutamate (R00355, EC 2.6.1.1). Catalysed by aspartate aminotransferase: BOUR_00679.
- Pyruvate <=> Phosphoenolpyruvate. ATP + Pyruvate <=> ADP + Phosphoenolpyruvate (R00200, EC 2.7.1.40). Catalysed by pyruvate kinase: BOUR_00351.
- Pyruvate <=> Acetyl-CoA. Pyruvate + CoA + NAD+ <=> Acetyl-CoA + CO2 + NADH + H+ (R00209, EC 1.2.1.104). Catalysed by pyruvate dehydrogenase E1 component subunit alpha: BOUR_00257; pyruvate dehydrogenase E1 component subunit beta: BOUR_00258; dihydrolipoyl dehydrogenase: BOUR_00594; pyruvate dehydrogenase E2 component (dihydrolipoyllysine-residue acetyltransferase): BOUR_00259.
- Oxaloacetate <=> Phosphoenolpyruvate. GTP + Oxaloacetate <=> GDP + Phosphoenolpyruvate + CO2 (R00431, EC 4.1.1.32). Catalysed by phosphoenolpyruvate carboxykinase (GTP): BOUR_00759.
- Oxaloacetate <=> Phosphoenolpyruvate. ITP + Oxaloacetate <=> IDP + Phosphoenolpyruvate + CO2 (R00726, EC 4.1.1.32). Catalysed by phosphoenolpyruvate carboxykinase (GTP): BOUR_00759.
- 4-Coumarate <=> 4-Hydroxystyrene. 4-Coumarate <=> 4-Hydroxystyrene + CO2 (R02952, EC 4.1.1.102). Catalysed by flavin prenyltransferase: BOUR_00230.
- L-Tyrosine <=> 3-(4-Hydroxyphenyl)pyruvate. L-Tyrosine + 2-Oxoglutarate <=> 3-(4-Hydroxyphenyl)pyruvate + L-Glutamate (R00734, EC 2.6.1.1). Catalysed by aspartate aminotransferase: BOUR_00679.
- Dimethylallyl diphosphate <=> tRNA containing 6-isopentenyladenosine. Dimethylallyl diphosphate + tRNA adenine <=> Diphosphate + tRNA containing 6-isopentenyladenosine (R01122, EC 2.5.1.75). Catalysed by tRNA dimethylallyltransferase: BOUR_00823.
- Dimethylallyl diphosphate <=> 1-Hydroxy-2-methyl-2-butenyl 4-diphosphate. Dimethylallyl diphosphate + 2 Oxidized ferredoxin + H2O <=> 1-Hydroxy-2-methyl-2-butenyl 4-diphosphate + 2 Reduced ferredoxin + 2 H+ (R08210, EC 1.17.7.4). Catalysed by 4-hydroxy-3-methylbut-2-en-1-yl diphosphate reductase: BOUR_00922.
- 3-[(1-Carboxyvinyl)oxy]benzoate <=> 6-Amino-6-deoxyfutalosine. S-Adenosyl-L-methionine + 3-[(1-Carboxyvinyl)oxy]benzoate + H2O <=> 6-Amino-6-deoxyfutalosine + L-Methionine + HCO3- (R10667, EC 2.5.1.120). Catalysed by aminodeoxyfutalosine synthase: BOUR_00455.
- Dehypoxanthine futalosine <=> Cyclic dehypoxanthine futalosine. Dehypoxanthine futalosine + S-Adenosyl-L-methionine <=> Cyclic dehypoxanthine futalosine + 5'-Deoxyadenosine + L-Methionine (R08588, EC 1.21.98.1). Catalysed by cyclic dehypoxanthinyl futalosine synthase: BOUR_00824.
- L-Valine <=> 3-Methyl-2-oxobutanoic acid. L-Valine + H2O + NAD+ <=> 3-Methyl-2-oxobutanoic acid + Ammonia + NADH + H+ (R01434, EC 1.4.1.9). Catalysed by leucine dehydrogenase: BOUR_00830.
- L-Isoleucine <=> (S)-3-Methyl-2-oxopentanoic acid. L-Isoleucine + NAD+ + H2O <=> (S)-3-Methyl-2-oxopentanoic acid + Ammonia + NADH + H+ (R02196, EC 1.4.1.9). Catalysed by leucine dehydrogenase: BOUR_00830.
- 2-Oxoglutarate <=> Succinyl-CoA. 2-Oxoglutarate + CoA + NAD+ <=> Succinyl-CoA + CO2 + NADH + H+ (R08549, EC 1.2.1.105). Catalysed by 2-oxoglutarate dehydrogenase E1 component: BOUR_00057; dihydrolipoyl dehydrogenase: BOUR_00594; 2-oxoglutarate dehydrogenase E2 component (dihydrolipoamide succinyltransferase): BOUR_00058, BOUR_00425.
- Uroporphyrinogen I <=> Coproporphyrinogen I. Uroporphyrinogen I <=> Coproporphyrinogen I + 4 CO2 (R04972, EC 4.1.1.37). Catalysed by uroporphyrinogen decarboxylase: BOUR_00800.
- Coproporphyrinogen III <=> Coproporphyrin III. Coproporphyrinogen III + 3 Oxygen <=> Coproporphyrin III + 3 Hydrogen peroxide (R04178, EC 1.3.3.15). Catalysed by protoporphyrinogen/coproporphyrinogen III oxidase: BOUR_00798.
- 3-Phospho-D-glycerate <=> 3-Phospho-D-glyceroyl phosphate. ATP + 3-Phospho-D-glycerate <=> ADP + 3-Phospho-D-glyceroyl phosphate (R01512, EC 2.7.2.3). Catalysed by phosphoglycerate kinase: BOUR_00741.
- 2-Phospho-D-glycerate <=> Phosphoenolpyruvate. 2-Phospho-D-glycerate <=> Phosphoenolpyruvate + H2O (R00658, EC 4.2.1.11). Catalysed by enolase 1/2/3: BOUR_00624.
- 2-Phospho-D-glycerate <=> 3-Phospho-D-glycerate (R01518, EC 5.4.2.11). Catalysed by 2,3-bisphosphoglycerate-dependent phosphoglycerate mutase: BOUR_00771.
- CDP-diacylglycerol <=> Phosphatidylserine. CDP-diacylglycerol + L-Serine <=> CMP + Phosphatidylserine (R01800, EC 2.7.8.8). Catalysed by CDP-diacylglycerol---serine O-phosphatidyltransferase: BOUR_00887.
- Phosphatidylserine <=> Phosphatidylethanolamine. Phosphatidylserine <=> Phosphatidylethanolamine + CO2 (R02055, EC 4.1.1.65). Catalysed by phosphatidylserine decarboxylase: BOUR_00747.
- Phosphatidate <=> CDP-diacylglycerol. CTP + Phosphatidate <=> Diphosphate + CDP-diacylglycerol (R01799, EC 2.7.7.41). Catalysed by phosphatidate cytidylyltransferase: BOUR_00481.
- Phosphatidate <=> 1-Acyl-sn-glycerol 3-phosphate. Phosphatidate + CoA <=> 1-Acyl-sn-glycerol 3-phosphate + Acyl-CoA (R02241, EC 2.3.1.51). Catalysed by 1-acyl-sn-glycerol-3-phosphate acyltransferase: BOUR_00483, BOUR_00832.
- ADP <=> ATP. ATP + NDP <=> ADP + Nucleoside triphosphate (R00331, EC 2.7.4.6). Catalysed by nucleoside-diphosphate kinase: BOUR_00535.
- sn-Glycerol 3-phosphate <=> Glycerone phosphate. sn-Glycerol 3-phosphate + NAD+ <=> Glycerone phosphate + NADH + H+ (R00842, EC 1.1.1.94). Catalysed by glycerol-3-phosphate dehydrogenase (NAD(P)+): BOUR_00763.
- sn-Glycerol 3-phosphate <=> Glycerone phosphate. sn-Glycerol 3-phosphate + NADP+ <=> Glycerone phosphate + NADPH + H+ (R00844, EC 1.1.1.94). Catalysed by glycerol-3-phosphate dehydrogenase (NAD(P)+): BOUR_00763.
- D-Ribulose 5-phosphate <=> D-Xylulose 5-phosphate (R01529, EC 5.1.3.1). Catalysed by ribulose-phosphate 3-epimerase: BOUR_00125.
- 2-Polyprenyl-6-methoxy-1,4-benzoquinone <=> 2-Polyprenyl-3-methyl-6-methoxy-1,4-benzoquinone. 2-Polyprenyl-6-methoxy-1,4-benzoquinone + S-Adenosyl-L-methionine <=> 2-Polyprenyl-3-methyl-6-methoxy-1,4-benzoquinone + S-Adenosyl-L-homocysteine (R08774). Catalysed by demethylmenaquinone methyltransferase / 2-methoxy-6-polyprenyl-1,4-benzoquinol methylase: BOUR_00457.
- D-Fructose 6-phosphate <=> D-Fructose 1,6-bisphosphate. ATP + D-Fructose 6-phosphate <=> ADP + D-Fructose 1,6-bisphosphate (R00756, EC 2.7.1.11). Catalysed by 6-phosphofructokinase 1: BOUR_00213.
- D-Fructose 1,6-bisphosphate <=> Glycerone phosphate + D-Glyceraldehyde 3-phosphate (R01068, EC 4.1.2.13). Catalysed by fructose-bisphosphate aldolase, class I: BOUR_00225.
- D-Glyceraldehyde 3-phosphate <=> Glycerone phosphate (R01015, EC 5.3.1.1). Catalysed by triosephosphate isomerase (TIM): BOUR_00346.
- D-Glyceraldehyde 3-phosphate <=> 3-Phospho-D-glyceroyl phosphate. D-Glyceraldehyde 3-phosphate + Orthophosphate + NAD+ <=> 3-Phospho-D-glyceroyl phosphate + NADH + H+ (R01061, EC 1.2.1.12). Catalysed by glyceraldehyde 3-phosphate dehydrogenase (phosphorylating): BOUR_00541.
- D-Glyceraldehyde 3-phosphate + D-Fructose 6-phosphate <=> D-Erythrose 4-phosphate + D-Xylulose 5-phosphate. D-Fructose 6-phosphate + D-Glyceraldehyde 3-phosphate <=> D-Erythrose 4-phosphate + D-Xylulose 5-phosphate (R01067, EC 2.2.1.1). Catalysed by transketolase: BOUR_00806.
- D-Glyceraldehyde 3-phosphate + Sedoheptulose 7-phosphate <=> D-Xylulose 5-phosphate + D-Ribose 5-phosphate. Sedoheptulose 7-phosphate + D-Glyceraldehyde 3-phosphate <=> D-Ribose 5-phosphate + D-Xylulose 5-phosphate (R01641, EC 2.2.1.1). Catalysed by transketolase: BOUR_00806.
- D-Ribose 5-phosphate <=> D-Ribulose 5-phosphate (R01056, EC 5.3.1.6). Catalysed by ribose 5-phosphate isomerase A: BOUR_00223.
- D-Glyceraldehyde 3-phosphate + Sedoheptulose 7-phosphate <=> D-Erythrose 4-phosphate + D-Fructose 6-phosphate. Sedoheptulose 7-phosphate + D-Glyceraldehyde 3-phosphate <=> D-Erythrose 4-phosphate + D-Fructose 6-phosphate (R08575, EC 2.2.1.2). Catalysed by transaldolase: BOUR_00325.
- D-Fructose 6-phosphate <=> D-Fructose 1,6-bisphosphate. Diphosphate + D-Fructose 6-phosphate <=> Orthophosphate + D-Fructose 1,6-bisphosphate (R00764, EC 2.7.1.90). Catalysed by diphosphate-dependent phosphofructokinase: BOUR_00215.
- 2-Oxoadipate <=> Glutaryl-CoA. 2-Oxoadipate + CoA + NAD+ <=> Glutaryl-CoA + CO2 + NADH + H+ (R01933, EC 1.2.1.-). Catalysed by dihydrolipoyl dehydrogenase: BOUR_00594; 2-oxoglutarate dehydrogenase E2 component (dihydrolipoamide succinyltransferase): BOUR_00058, BOUR_00425.
- Indole <=> L-Tryptophan. L-Serine + Indole <=> L-Tryptophan + H2O (R00674, EC 4.2.1.20). Catalysed by tryptophan synthase alpha chain: BOUR_00177; tryptophan synthase beta chain: BOUR_00176.
- L-Arginine <=> Agmatine. L-Arginine <=> Agmatine + CO2 (R00566, EC 4.1.1.19). Catalysed by arginine decarboxylase: BOUR_00397.
- (S)-Malate <=> Fumarate. (S)-Malate <=> Fumarate + H2O (R01082, EC 4.2.1.2). Catalysed by fumarate hydratase, class II: BOUR_00918.
- alpha-D-Glucose 6-phosphate <=> beta-D-Glucose 6-phosphate (R02739, EC 5.3.1.9). Catalysed by glucose-6-phosphate isomerase: BOUR_00402.
- beta-D-Glucose 6-phosphate <=> D-Glucono-1,5-lactone 6-phosphate. beta-D-Glucose 6-phosphate + NADP+ <=> D-Glucono-1,5-lactone 6-phosphate + NADPH + H+ (R02736, EC 1.1.1.363, 1.1.1.49). Catalysed by glucose-6-phosphate 1-dehydrogenase: BOUR_00193.
- D-Glucono-1,5-lactone 6-phosphate <=> 6-Phospho-D-gluconate. D-Glucono-1,5-lactone 6-phosphate + H2O <=> 6-Phospho-D-gluconate (R02035, EC 3.1.1.31). Catalysed by 6-phosphogluconolactonase: BOUR_00194.
- 6-Phospho-D-gluconate <=> D-Ribulose 5-phosphate. 6-Phospho-D-gluconate + NADP+ <=> D-Ribulose 5-phosphate + CO2 + NADPH + H+ (R01528, EC 1.1.1.44). Catalysed by 6-phosphogluconate dehydrogenase: BOUR_00067.
- 6-Phospho-D-gluconate <=> D-Ribulose 5-phosphate. 6-Phospho-D-gluconate + NAD+ <=> D-Ribulose 5-phosphate + CO2 + NADH + H+ (R10221, EC 1.1.1.343). Catalysed by 6-phosphogluconate dehydrogenase: BOUR_00067.
- beta-D-Glucose 6-phosphate <=> D-Glucono-1,5-lactone 6-phosphate. beta-D-Glucose 6-phosphate + NAD+ <=> D-Glucono-1,5-lactone 6-phosphate + NADH + H+ (R10907, EC 1.1.1.363). Catalysed by glucose-6-phosphate 1-dehydrogenase: BOUR_00193.
- alpha-D-Glucose 6-phosphate <=> beta-D-Fructose 6-phosphate (R02740, EC 5.3.1.9). Catalysed by glucose-6-phosphate isomerase: BOUR_00402.
- alpha-D-Glucose 6-phosphate <=> D-Fructose 6-phosphate (R13199, EC 5.3.1.9). Catalysed by glucose-6-phosphate isomerase: BOUR_00402.
- D-Glucose 6-phosphate <=> D-Fructose 6-phosphate (R00771, EC 5.3.1.9). Catalysed by glucose-6-phosphate isomerase: BOUR_00402.
- Starch <=> D-Glucose 1-phosphate. Starch + Orthophosphate <=> Amylose + D-Glucose 1-phosphate (R02111, EC 2.4.1.1). Catalysed by glycogen phosphorylase: BOUR_00260; 4-alpha-glucanotransferase: BOUR_00089.
- Succinate <=> Succinyl-CoA. ATP + Succinate + CoA <=> ADP + Orthophosphate + Succinyl-CoA (R00405, EC 6.2.1.5). Catalysed by succinyl-CoA synthetase alpha subunit: BOUR_00883; succinyl-CoA synthetase beta subunit: BOUR_00882.
- Succinate <=> Fumarate. Quinone + Succinate <=> Hydroquinone + Fumarate (R02164, EC 1.3.5.1). Catalysed by succinate dehydrogenase flavoprotein subunit: BOUR_00629; succinate dehydrogenase iron-sulfur subunit: BOUR_00628; succinate dehydrogenase cytochrome b subunit: BOUR_00631.
- Fe-coproporphyrin III <=> Coproporphyrin III. Fe-coproporphyrin III + 2 H+ <=> Coproporphyrin III + Fe2+ (R11329, EC 4.99.1.9). Catalysed by protoporphyrin/coproporphyrin ferrochelatase: BOUR_00519.
- Aminofructose 6-phosphate <=> Iminoerythrose 4-phosphate. Aminofructose 6-phosphate + D-Ribose 5-phosphate <=> Iminoerythrose 4-phosphate + Sedoheptulose 7-phosphate (R06590, EC 2.2.1.1). Catalysed by transketolase: BOUR_00806.
- AMP <=> ADP. ATP + AMP <=> 2 ADP (R00127, EC 2.7.4.3). Catalysed by adenylate kinase: BOUR_00132.
- Xanthosine 5'-phosphate <=> Xanthosine. Xanthosine 5'-phosphate + H2O <=> Xanthosine + Orthophosphate (R02719, EC 3.1.3.5). Catalysed by 5'/3'-nucleotidase: BOUR_00228.
- L-Leucine <=> 4-Methyl-2-oxopentanoate. L-Leucine + H2O + NAD+ <=> 4-Methyl-2-oxopentanoate + Ammonia + NADH + H+ (R01088, EC 1.4.1.9). Catalysed by leucine dehydrogenase: BOUR_00830.
- Apo-[acyl-carrier protein] <=> Acyl-carrier protein. CoA + Apo-[acyl-carrier protein] <=> Adenosine 3',5'-bisphosphate + Acyl-carrier protein (R01625, EC 2.7.8.7). Catalysed by holo-[acyl-carrier protein] synthase: BOUR_00102.
- 2-Octaprenyl-6-methoxy-1,4-benzoquinone <=> 2-Octaprenyl-3-methyl-6-methoxy-1,4-benzoquinone. 2-Octaprenyl-6-methoxy-1,4-benzoquinone + S-Adenosyl-L-methionine <=> 2-Octaprenyl-3-methyl-6-methoxy-1,4-benzoquinone + S-Adenosyl-L-homocysteine (R04990). Catalysed by demethylmenaquinone methyltransferase / 2-methoxy-6-polyprenyl-1,4-benzoquinol methylase: BOUR_00457.
- (S)-3-Methyl-2-oxopentanoic acid + Enzyme N6-(lipoyl)lysine <=> [Dihydrolipoyllysine-residue (2-methylpropanoyl)transferase] S-(2-methylbutanoyl)dihydrolipoyllysine + CO2 (R04225, EC 1.2.4.4). Catalysed by 2-oxoisovalerate dehydrogenase E1 component: BOUR_00360.
- Enzyme N6-(dihydrolipoyl)lysine + NAD+ <=> Enzyme N6-(lipoyl)lysine + NADH + H+ (R07618, EC 1.8.1.4). Catalysed by dihydrolipoyl dehydrogenase: BOUR_00594.

[Other genes on the map]
- BOUR_00870: putative glycerol-3-phosphate acyltransferase PlsX [K03621; EC 2.3.1.274]

[Modules complete in this genome]
- Shikimate pathway, phosphoenolpyruvate + erythrose-4P => chorismate (M00022)
- Heme biosynthesis, plants and bacteria, glutamate => heme (M00121)
